One subsystem of iCTH754 (maranasgroup/iCTH669), a genome-scale metabolic model of an organism or community that the file does not name: 2 reactions.
The model file names no subsystems; reactions are grouped by the subsystem or pathway that their identifiers have in BiGG, VMH, KEGG or MetaCyc, so a group may be only a fragment of its pathway.

Boundary reactions, cytosol, leaves the system: biomass pseudometabolite; Glycogen_c.

Subsystem: Exchange Flux